# Cardiolipin Biosynthesis CL(18:2(9Z,12Z)/20:3(8Z,11Z,14Z)/20:3(8Z,11Z,14Z)/20:4(8Z,11Z,14Z,17Z)) (SMP0085399, PW086417)

Organism: Caenorhabditis elegans
Category: Metabolic

## Reactions and transport
1. NADH + Dihydroxyacetone phosphate + Hydrogen Ion => NAD + Glycerol 3-phosphate; catalyst: Glycerol-3-phosphate dehydrogenase [NAD(+)], cytoplasmic (gpdh-2)
2. Linoleoyl-CoA + Glycerol 3-phosphate => Coenzyme A + LPA(18:2(9Z,12Z)/0:0); catalyst: Probable glycerol-3-phosphate acyltransferase, mitochondrial (acl-6)
3. LPA(18:2(9Z,12Z)/0:0) + Dihomo-gamma-Linolenoyl-CoA => Coenzyme A + PA(18:2(9Z,12Z)/20:3(8Z,11Z,14Z)); catalyst: Putative 1-acyl-sn-glycerol-3-phosphate acyltransferase acl-1 (acl-1)
4. Transport: PA(18:2(9Z,12Z)/20:3(8Z,11Z,14Z)) [Mitochondrial Outer Membrane] => PA(18:2(9Z,12Z)/20:3(8Z,11Z,14Z)) [Mitochondrial Inner Membrane]
5. Cytidine triphosphate + PA(18:2(9Z,12Z)/20:3(8Z,11Z,14Z)) => Pyrophosphate + CDP-DG(18:2(9Z,12Z)/20:3(8Z,11Z,14Z)); catalyst: Phosphatidate cytidylyltransferase (cdgs-1); EC 2.7.7.41
6. Glycerol 3-phosphate + CDP-DG(18:2(9Z,12Z)/20:3(8Z,11Z,14Z)) => Cytidine monophosphate + PGP(18:2(9Z,12Z)/20:3(8Z,11Z,14Z)); catalyst: CDP-diacylglycerol--glycerol-3-phosphate 3-phosphatidyltransferase (pgs-1); EC 2.7.8.5
7. Water + PGP(18:2(9Z,12Z)/20:3(8Z,11Z,14Z)) => PG(18:2(9Z,12Z)/20:3(8Z,11Z,14Z)) + Phosphate; catalyst: Uncharacterized protein (F13D11.3)
8. CDP-DG(20:3(8Z,11Z,14Z)/20:4(8Z,11Z,14Z,17Z)) + PG(18:2(9Z,12Z)/20:3(8Z,11Z,14Z)) => Cytidine monophosphate + CL(18:2(9Z,12Z)/20:3(8Z,11Z,14Z)/20:3(8Z,11Z,14Z)/20:4(8Z,11Z,14Z,17Z)); catalyst: Probable cardiolipin synthase (CMP-forming) (crls-1)

## Linked pathways
Glycolysis via Dihydroxyacetone phosphate

## Proteins
Probable glycerol-3-phosphate dehydrogenase 2 (gpdh-2, P34517); Probable cardiolipin synthase (CMP-forming) (crls-1, O01916); Uncharacterized protein (F13D11.3, Q19388); CDP-diacylglycerol--glycerol-3-phosphate 3-phosphatidyltransferase (pgs-1, Q9BL79); Phosphatidate cytidylyltransferase (cdgs-1, P53439); Putative 1-acyl-sn-glycerol-3-phosphate acyltransferase acl-1 (acl-1, Q93841); Probable glycerol-3-phosphate acyltransferase, mitochondrial (acl-6, Q22949)

## Metabolites
CDP-DG(18:2(9Z,12Z)/20:3(8Z,11Z,14Z)); CDP-DG(20:3(8Z,11Z,14Z)/20:4(8Z,11Z,14Z,17Z)); CL(18:2(9Z,12Z)/20:3(8Z,11Z,14Z)/20:3(8Z,11Z,14Z)/20:4(8Z,11Z,14Z,17Z)); Coenzyme A; Cytidine monophosphate; Cytidine triphosphate; Dihomo-gamma-Linolenoyl-CoA; Dihydroxyacetone phosphate; Glycerol 3-phosphate; Hydrogen Ion; LPA(18:2(9Z,12Z)/0:0); Linoleoyl-CoA; NAD; NADH; PA(18:2(9Z,12Z)/20:3(8Z,11Z,14Z)); PG(18:2(9Z,12Z)/20:3(8Z,11Z,14Z)); PGP(18:2(9Z,12Z)/20:3(8Z,11Z,14Z)); Phosphate; Pyrophosphate; Water

## Description
Cardiolipin (CL) is an important component of the inner mitochondrial membrane where it constitutes about 20% of the total lipid composition. It is essential for the optimal function of numerous enzymes that are involved in mitochondrial energy metabolism (Wikipedia). Cardiolipin biosynthesis occurs mainly in the mitochondria, but there also exists an alternative synthesis route for CDP-diacylglycerol that takes place in the endoplasmic reticulum. This second route may supplement this pathway. All membrane-localized enzymes are coloured dark green in the image. First, dihydroxyacetone phosphate (or glycerone phosphate) from glycolysis is used by the cytosolic enzyme glycerol-3-phosphate dehydrogenase [NAD(+)] to synthesize sn-glycerol 3-phosphate. Second, the mitochondrial outer membrane enzyme glycerol-3-phosphate acyltransferase esterifies an acyl-group to the sn-1 position of sn-glycerol 3-phosphate to form 1-acyl-sn-glycerol 3-phosphate (lysophosphatidic acid or LPA). Third, the enzyme 1-acyl-sn-glycerol-3-phosphate acyltransferase converts LPA into phosphatidic acid (PA or 1,2-diacyl-sn-glycerol 3-phosphate) by esterifying an acyl-group to the sn-2 position of the glycerol backbone. PA is then transferred to the inner mitochondrial membrane to continue cardiolipin synthesis. Fourth, magnesium-dependent phosphatidate cytidylyltransferase catalyzes the conversion of PA into CDP-diacylglycerol. Fifth, CDP-diacylglycerol--glycerol-3-phosphate 3-phosphatidyltransferase synthesizes phosphatidylglycerophosphate (PGP). Sixth, phosphatidylglycerophosphatase and protein-tyrosine phosphatase dephosphorylates PGP to form phosphatidylglycerol (PG). Last, cardiolipin synthase catalyzes the synthesis of cardiolipin by transferring a phosphatidyl group from a second CDP-diacylglycerol to PG.

## References
PMID 22409430, PMID 28978773, PMID 26121959